AGORA2 Clostridiaceae nov ERR2221345: Aminosugar metabolism
Organism: Clostridiaceae nov ERR2221345
11 reactions and 17 genes.

reaction | equation | compartment | EC | gene rule | PMID
N-Acetylglucosamine-6-Phosphate Deacetylase | N-acetyl-D-glucosamine 6-phosphate(2-) + Water -> Acetate + D-Glucosamine 6-phosphate | cytosol | 3.5.1.25 | ERR2221345.contigs.RAST.CDS.2019 | -
Glucosamine-6-Phosphate Deaminase | D-Glucosamine 6-phosphate + Water -> D-Fructose 6-phosphate + Ammonium | cytosol | 3.5.99.6 | ERR2221345.contigs.RAST.CDS.3053 | -
Glutamine-Fructose-6-Phosphate Transaminase | D-Fructose 6-phosphate + L-glutamine -> D-Glucosamine 6-phosphate + L-glutamate | cytosol | 2.6.1.16 | ERR2221345.contigs.RAST.CDS.910 | -
Hexosaminidase | N,N-diacetylchitobiose + Water <-> 2 N-acetyl-D-glucosamine | cytosol | 3.2.1.52 | ERR2221345.contigs.RAST.CDS.1775 or ERR2221345.contigs.RAST.CDS.460 | -
CMP Sialic Acid Synthase | N-acetylneuraminate + CTP -> CMP-N-acetyl-beta-neuraminate(2-) + Diphosphate | cytosol | 2.7.7.43 | ERR2221345.contigs.RAST.CDS.2083 | -
UDP-N-Acetylglucosamine Diphosphorylase | N-Acetyl-D-glucosamine 1-phosphate + proton + UTP -> Diphosphate + UDP-N-acetyl-alpha-D-glucosamine(2-) | cytosol | 2.7.7.23 | (ERR2221345.contigs.RAST.CDS.1333 or ERR2221345.contigs.RAST.CDS.640) and ERR2221345.contigs.RAST.CDS.640 | -
UDP-N-acetylglucosamine 2-epimerase | UDP-N-acetyl-alpha-D-glucosamine(2-) <-> UDP-N-acetyl-D-mannosamine | cytosol | 5.1.3.14 | ERR2221345.contigs.RAST.CDS.2526 or ERR2221345.contigs.RAST.CDS.2559 or ERR2221345.contigs.RAST.CDS.2621 or ERR2221345.contigs.RAST.CDS.2553 | -
beta-1,4-N-acetylmannosaminyltransferase | UDP-N-acetyl-D-mannosamine + Undecaprenyl diphospho N-acetyl-glucosamine <-> N-Acetyl-beta-D-mannosaminyl-1,4-N-acetyl-D- glucosaminyldiphosphoundecaprenol + proton + UDP | cytosol | 2.4.1.187 | - | -
UDP-N-acetyl-D-glucosamine 2-epimerase (Hydrolysis) | Water + UDP-N-acetyl-alpha-D-glucosamine(2-) <-> N-acetyl-D-mannosamine + proton + UDP | cytosol | 3.2.1.183, 5.1.3.14, 5.1.3.7 | ERR2221345.contigs.RAST.CDS.2553 or ERR2221345.contigs.RAST.CDS.2621 or ERR2221345.contigs.RAST.CDS.2559 or ERR2221345.contigs.RAST.CDS.2526 | -
UDP-N-Acetylglucosamine 4-Epimerase | UDP-N-acetyl-alpha-D-glucosamine(2-) <-> UDP-N-acetyl-D-galactosamine(2-) | cytosol | 5.1.3.7 | ERR2221345.contigs.RAST.CDS.2612 or ERR2221345.contigs.RAST.CDS.1824 or ERR2221345.contigs.RAST.CDS.2560 | -
UDP-N-acetylglucosamine 1-carboxyvinyltransferase (EC 2.5.1.7) | Phosphoenolpyruvate + UDP-N-acetyl-alpha-D-glucosamine(2-) <-> hydrogenphosphate + UDP-N-acetyl-3-O-(1-carboxyvinyl)-D-glucosamine | cytosol | 2.5.1.7 | ERR2221345.contigs.RAST.CDS.770 or ERR2221345.contigs.RAST.CDS.208 | -